Path2Models BMID000000142717: Synthesis and degradation of ketone bodies
Organism: Pseudomonas aeruginosa NCGM2.S1
4 reactions and 11 genes.
The model assigns no subsystems; reactions are grouped by the KEGG pathway of their KEGG reaction, so a group may be only a fragment of its pathway. Arrows are two-way because the pipeline did not curate directions.

- (R)-3-hydroxybutanoate + NAD(+) ⇌ H(+) + NADH(2-) + acetoacetate in the intracellular. (R)-3-Hydroxybutanoate:NAD+ oxidoreductase (EC 1.1.1.30), encoded by NCGM2_2977.
- acetoacetate + acetyl-CoA(4-) ⇌ (3S)-3-hydroxy-3-methylglutaryl-CoA(5-) in the intracellular. (S)-3-hydroxy-3-methylglutaryl-CoA acetoacetate-lyase (acetyl-CoA-forming) (EC 4.1.3.4), encoded by NCGM2_2985.
- acetoacetate + succinyl-CoA(5-) ⇌ acetoacetyl-CoA(4-) + succinate(2-) in the intracellular. succinyl-CoA:acetoacetate CoA-transferase (EC 2.8.3.5), encoded by NCGM2_2973 or NCGM2_2974.
- CoA + acetoacetyl-CoA(4-) ⇌ 2 acetyl-CoA(4-) in the intracellular. Acetyl-CoA:acetyl-CoA C-acetyltransferase (EC 2.3.1.16, 2.3.1.9), encoded by NCGM2_0747 or NCGM2_2636 or NCGM2_2975 or NCGM2_3561 or NCGM2_4592 or NCGM2_4719 or NCGM2_5119.